One subsystem of SRR9221901.asm1 (Gibbons-Lab/2021_microbiome_course_data), a genome-scale metabolic model of an organism or community that the file does not name: 4 reactions and 3 genes.
The model file names no subsystems; reactions are grouped by the subsystem or pathway that their identifiers have in BiGG, VMH, KEGG or MetaCyc, so a group may be only a fragment of its pathway.

- L-Arogenate + NAD+ -> CO2 + H+ + NADH + L-Tyrosine in the cytosol. ARNO, encoded by k141_45_25.
- L-Arogenate -> CO2 + H2O + L-Phenylalanine in the cytosol. L-Arogenate hydro-lyase (EC 4.2.1.51, 4.2.1.91), encoded by k141_45_18. Rhea 12536, 12537; KEGG R00691; MetaNetX MNXR95958.
- L-Phenylalanine <-> D-phenylalanine + 2 H+ in the cytosol. Phenylalanine racemase, no gene assigned.
- NADP+ + Quinate <-> 3-Dehydroquinate + H+ + NADPH in the cytosol. Quinate dehydrogenase  NADP, encoded by k141_45_21.

Genes: k141_45_25, k141_45_18, k141_45_21

Subsystem: Phenylalanine, tyrosine and tryptophan biosynthesis